guanine and guanosine salvage in an organism or community that the file does not name
Subsystem of SRR22360833_bin.13 (ParkinsonLab/Chicken_microbiome), a genome-scale metabolic model of an organism or community that the file does not name. It holds 18 reactions and 2 genes.

1. Adenosine:phosphate alpha-D-ribosyltransferase, EC 2.4.2.1
   Phosphate + Adenosine ⇌ Adenine + Ribose 1-phosphate  (cytosol)
   Genes: k141_193792_6334_5552

2. AMP:diphosphate phospho-D-ribosyltransferase, EC 2.4.2.8
   PRPP + Adenine → H+ + AMP + PPi  (cytosol)
   Genes: k141_42303_1240_710

3. Deoxyadenosine:orthophosphate ribosyltransferase, EC 2.4.2.1
   Phosphate + Deoxyadenosine ⇌ Adenine + deoxyribose-1-phosphate  (cytosol)
   Genes: k141_193792_6334_5552

4. Deoxyguanosine:orthophosphate ribosyltransferase, EC 2.4.2.1
   Phosphate + Deoxyguanosine ⇌ Guanine + deoxyribose-1-phosphate  (cytosol)
   Genes: k141_193792_6334_5552

5. GMP:diphosphate 5-phospho-alpha-D-ribosyltransferase, EC 2.4.2.8
   PRPP + Guanine → H+ + PPi + GMP  (cytosol)
   Genes: k141_42303_1240_710

6. guanosine:phosphate alpha-D-ribosyltransferase, EC 2.4.2.1
   Phosphate + Guanosine ⇌ Ribose 1-phosphate + Guanine  (cytosol)
   Genes: k141_193792_6334_5552

7. inosine:phosphate alpha-D-ribosyltransferase, EC 2.4.2.1
   Phosphate + Inosine ⇌ Ribose 1-phosphate + HYXN  (cytosol)
   Genes: k141_193792_6334_5552

8. IMP:diphosphate phospho-D-ribosyltransferase, EC 2.4.2.8
   PRPP + HYXN → H+ + PPi + IMP  (cytosol)
   Genes: k141_42303_1240_710

9. Deoxyinosine:orthophosphate ribosyltransferase, EC 2.4.2.1
   Phosphate + Deoxyinosine ⇌ HYXN + deoxyribose-1-phosphate  (cytosol)
   Genes: k141_193792_6334_5552

10. deoxyuridine:orthophosphate 2-deoxy-D-ribosyltransferase, EC 2.4.2.1
   Phosphate + Deoxyuridine ⇌ Uracil + deoxyribose-1-phosphate  (cytosol)
   Genes: k141_193792_6334_5552

11. purine-nucleoside:phosphate ribosyltransferase, EC 2.4.2.1
   Phosphate + Nebularine ⇌ Ribose 1-phosphate + Purine  (cytosol)
   Genes: k141_193792_6334_5552

12. N-Ribosylnicotinamide:orthophosphate ribosyltransferase, EC 2.4.2.1
   Phosphate + N-Ribosylnicotinamide → H+ + Ribose 1-phosphate + Nicotinamide  (cytosol)
   Genes: k141_193792_6334_5552

13. Nicotinate D-ribonucleoside:orthophosphate ribosyltransferase, EC 2.4.2.1
   Phosphate + Nicotinate D-ribonucleoside → H+ + Ribose 1-phosphate + Niacin  (cytosol)
   Genes: k141_193792_6334_5552

14. Xanthosine:orthophosphate ribosyltransferase, EC 2.4.2.1
   Phosphate + Xanthosine → Ribose 1-phosphate + XAN  (cytosol)
   Genes: k141_193792_6334_5552

15. XMP:pyrophosphate phosphoribosyltransferase, EC 2.4.2.8
   PRPP + XAN → H+ + PPi + XMP  (cytosol)
   Genes: k141_42303_1240_710

16. 6-thioinosine 5'-monophosphate:diphosphate phospho-D-ribosyltransferase, EC 2.4.2.8
   PRPP + Mercaptopurine ⇌ PPi + 6-Thioinosine 5'-monophosphate  (cytosol)
   Genes: k141_42303_1240_710

17. 6-methylthiopurine 5'-monophosphate ribonucleotide:diphosphate phospho-D-ribosyltransferase, EC 2.4.2.8
   PRPP + 6-Methylmercaptopurine → PPi + 6-Methylthioinosine-5'-monophosphate  (cytosol)
   Genes: k141_42303_1240_710

18. 6-thioguanosine monophosphate:diphosphate phospho-D-ribosyltransferase, EC 2.4.2.8
   PRPP + Thioguanine ⇌ PPi + 6-Thioguanosine monophosphate  (cytosol)
   Genes: k141_42303_1240_710